2702.452 (emmamglass/bacterialvaginosis_interactions): genome-scale metabolic model of Gardnerella vaginalis
File 2702.452.sbml in the GitHub repository emmamglass/bacterialvaginosis_interactions.

The model has 770 reactions, 838 metabolites and 386 genes. Metabolites by compartment: cytosol 740, extracellular 98.
The model file names no subsystems; reactions are grouped by the subsystem or pathway that their identifiers have in BiGG, VMH, KEGG or MetaCyc, so a group may be only a fragment of its pathway.

Subsystems (reactions, genes):
- Exchange and demand reactions: 99, 0
- Reactions with no subsystem: 88, 42
- Transport: 63, 0
- Purine metabolism: 61, 57
- Pyrimidine metabolism: 33, 34
- Fatty acid biosynthesis: 33, 5
- Metabolism of xenobiotics by cytochrome P450: 20, 2
- Glycolysis / Gluconeogenesis: 17, 22
- Cysteine and methionine metabolism: 15, 20
- Phenylalanine, tyrosine and tryptophan biosynthesis: 14, 14
- One carbon pool by folate: 14, 9
- Pentose phosphate pathway: 14, 20
- Nicotinate and nicotinamide metabolism: 13, 16
- Arginine and proline metabolism: 13, 11
- Starch and sucrose metabolism: 12, 14
- Amino sugar and nucleotide sugar metabolism: 12, 10
- Glycine, serine and threonine metabolism: 11, 12
- Pantothenate and CoA biosynthesis: 9, 6
- Alanine, aspartate and glutamate metabolism: 9, 14
- Terpenoid backbone biosynthesis: 9, 6
- Porphyrin and chlorophyll metabolism: 8, 10
- Peptidoglycan biosynthesis: 8, 6
- Folate biosynthesis: 8, 4
- Fructose and mannose metabolism: 7, 8
- Ubiquinone and other terpenoid-quinone biosynthesis: 7, 4
- Glycerophospholipid metabolism: 6, 5
- Phenylalanine metabolism: 6, 9
- Drug metabolism - other enzymes: 6, 5
- Streptomycin biosynthesis: 6, 6
- Thiamine metabolism: 6, 4
- Sphingolipid metabolism: 6, 4
- Propanoate metabolism: 5, 6
- Tyrosine metabolism: 5, 5
- Galactose metabolism: 5, 8
- Riboflavin metabolism: 5, 4
- Selenocompound metabolism: 4, 11
- Valine, leucine and isoleucine degradation: 4, 3
- Pyruvate metabolism: 4, 4
- Drug metabolism - cytochrome P450: 4, 2
- Glycerolipid metabolism: 4, 6
- Vitamin B6 metabolism: 4, 2
- Glyoxylate and dicarboxylate metabolism: 3, 4
- Taurine and hypotaurine metabolism: 3, 2
- Nitrogen metabolism: 3, 6
- Aminobenzoate degradation: 3, 3
- Valine, leucine and isoleucine biosynthesis: 3, 3
- D-Glutamine and D-glutamate metabolism: 3, 5
- Lysine biosynthesis: 3, 6
- Carbon fixation in photosynthetic organisms: 3, 4
- Citrate cycle (TCA cycle): 2, 3
- Pentose and glucuronate interconversions: 2, 3
- Sulfur metabolism: 2, 1
- Tryptophan metabolism: 2, 3
- Chloroalkane and chloroalkene degradation: 2, 4
- Naphthalene degradation: 2, 2
- Fatty Acid Degradation: 2, 3
- Inositol phosphate metabolism: 2, 1
- Biotin metabolism: 2, 2
- Butanoate metabolism: 2, 2
- D-Alanine metabolism: 2, 3
- Aminoacyl-tRNA biosynthesis: 2, 3
- Glutathione metabolism: 2, 1
- Cyanoamino acid metabolism: 2, 1
- Methane metabolism: 2, 2
- hypotaurine degradation: 2, 0
- archaetidylserine and archaetidylethanolamine biosynthesis: 2, 0
- pyoverdine I biosynthesis: 2, 0
- Carotenoid biosynthesis: 2, 0
- Butirosin and neomycin biosynthesis: 1, 1
- Glycosphingolipid biosynthesis - ganglio series: 1, 2
- Retinol metabolism: 1, 1
- enterobacterial common antigen biosynthesis: 1, 1
- molybdenum cofactor biosynthesis: 1, 3
- Fatty acid elongation: 1, 1
- S-methyl-5'-thioadenosine degradation III: 1, 1
- N-Glycan biosynthesis: 1, 1
- Steroid hormone biosynthesis: 1, 1
- lactose degradation II: 1, 1
- Biosynthesis of ansamycins: 1, 2
- Phenylpropanoid biosynthesis: 1, 1
- Ascorbate and aldarate metabolism: 1, 1
- Histidine metabolism: 1, 1
- superpathway of seleno-compound metabolism: 1, 2
- Styrene degradation: 1, 2
- Chlorocyclohexane and chlorobenzene degradation: 1, 1
- cyanate degradation: 1, 1
- Limonene and pinene degradation: 1, 1
- Caprolactam degradation: 1, 1
- Synthesis and degradation of ketone bodies: 1, 1
- superpathway of ergosterol biosynthesis I: 1, 0
- assimilatory sulfate reduction II: 1, 0
- L-methionine biosynthesis IV (archaea): 1, 0
- indole-3-acetate degradation: 1, 0
- superpathway of phospholipid biosynthesis I (bacteria): 1, 0
- cellulose degradation I (cellulosome): 1, 0
- poly(ribitol phosphate) wall teichoic acid biosynthesis I (B. subtilis): 1, 0
- L-proline biosynthesis II (from arginine): 1, 0
- iron reduction and absorption: 1, 0
- hydrogen production I: 1, 0

Biomass reaction Biomass Reaction: 0.4 Protein biosynthesis + 0.15 RNA transcription + 0.05 DNA replication + 0.05 Lipid + 0.2 Cell Wall polymer + 0.2 Cofactor Pool + 20 H2O + 20 ATP => Biomass + 20 ADP + 20 Phosphate